One subsystem of iECSE_1348 (pascalaldo/bigg_models_data), a genome-scale metabolic model of an organism or community that the file does not name: 6 reactions and 10 genes.
The model file names no subsystems; reactions are grouped by the subsystem or pathway that their identifiers have in BiGG, VMH, KEGG or MetaCyc, so a group may be only a fragment of its pathway.

1. glutaminase, EC 1.4.1.13, 1.4.7.1, 3.5.1.2
   L-Glutamine + H2O → L-Glutamate + Ammonium  (periplasm)
   Genes: ECSE_3225

2. glutamine synthetase, EC 6.3.1.2
   ATP + L-Glutamate + Ammonium → ADP + L-Glutamine + H+ + Phosphate  (cytosol)
   Genes: ECSE_4153 or ECSE_1349

3. glutaminase, EC 1.4.1.13, 1.4.7.1, 3.5.1.2
   L-Glutamine + H2O → L-Glutamate + Ammonium  (cytosol)
   Genes: ECSE_1986 or ECSE_0510 or ECSE_1614

4. Glutamate Decarboxylase, EC 4.1.1.15
   L-Glutamate + H+ → 4-Aminobutanoate + CO2  (cytosol)
   Genes: ECSE_1583

5. glutamate dehydrogenase (NADP), EC 1.4.1.13, 1.4.1.3, 1.4.1.4
   L-Glutamate + H2O + NADP+ ⇌ 2-Oxoglutarate + H+ + NADPH + Ammonium  (cytosol)
   Genes: ECSE_1932

6. glutamate synthase (NADPH), EC 1.4.1.13
   2-Oxoglutarate + L-Glutamine + H+ + NADPH → 2 L-Glutamate + NADP+  (cytosol)
   Genes: ECSE_3497 and ECSE_3498

Genes: ECSE_4153, ECSE_1349, ECSE_1583, ECSE_1932, ECSE_1986, ECSE_0510, ECSE_1614, ECSE_3225, ECSE_3497, ECSE_3498

Subsystem: Glutamate metabolism